One subsystem of blankName (JBiaggi/GECKO), a genome-scale metabolic model of Yarrowia lipolytica CLIB122: 31 reactions and 9 genes.

1. cis-prenyltransferase step 01
   farnesyl diphosphate + isopentenyl diphosphate → diphosphate + geranylgeranyl diphosphate  (lipid particle)
   Genes: YALI0C18799g or YALI0D17556g

2. cis-prenyltransferase step 02
   isopentenyl diphosphate + geranylgeranyl diphosphate → diphosphate + pentaprenyl diphosphate  (lipid particle)
   Genes: YALI0C18799g or YALI0D17556g

3. cis-prenyltransferase step 03
   isopentenyl diphosphate + pentaprenyl diphosphate → diphosphate + hexaprenyl diphosphate  (lipid particle)
   Genes: YALI0C18799g or YALI0D17556g

4. cis-prenyltransferase step 04
   isopentenyl diphosphate + hexaprenyl diphosphate → diphosphate + heptaprenyl diphosphate  (lipid particle)
   Genes: YALI0C18799g or YALI0D17556g

5. cis-prenyltransferase step 05
   isopentenyl diphosphate + heptaprenyl diphosphate → diphosphate + octaprenyl diphosphate  (lipid particle)
   Genes: YALI0C18799g or YALI0D17556g

6. cis-prenyltransferase step 06
   isopentenyl diphosphate + octaprenyl diphosphate → diphosphate + nonaprenyl diphosphate  (lipid particle)
   Genes: YALI0C18799g or YALI0D17556g

7. cis-prenyltransferase step 07
   isopentenyl diphosphate + nonaprenyl diphosphate → diphosphate + decaprenyl diphosphate  (lipid particle)
   Genes: YALI0C18799g or YALI0D17556g

8. cis-prenyltransferase step 08
   isopentenyl diphosphate + decaprenyl diphosphate → diphosphate + undecaprenyl diphosphate  (lipid particle)
   Genes: YALI0C18799g or YALI0D17556g

9. cis-prenyltransferase step 09
   isopentenyl diphosphate + undecaprenyl diphosphate → diphosphate + dodecaprenyl diphosphate  (lipid particle)
   Genes: YALI0C18799g or YALI0D17556g

10. cis-prenyltransferase step 10
   isopentenyl diphosphate + dodecaprenyl diphosphate → diphosphate + tridecaprenyl diphosphate  (lipid particle)
   Genes: YALI0C18799g or YALI0D17556g

11. cis-prenyltransferase step 11
   isopentenyl diphosphate + tridecaprenyl diphosphate → diphosphate + tetradecaprenyl diphosphate  (lipid particle)
   Genes: YALI0C18799g or YALI0D17556g

12. cis-prenyltransferase step 12
   isopentenyl diphosphate + tetradecaprenyl diphosphate → diphosphate + pentadecaprenyl diphosphate  (lipid particle)
   Genes: YALI0C18799g or YALI0D17556g

13. cis-prenyltransferase step 13
   isopentenyl diphosphate + pentadecaprenyl diphosphate → diphosphate + hexadecaprenyl diphosphate  (lipid particle)
   Genes: YALI0C18799g or YALI0D17556g

14. cis-prenyltransferase step 14
   isopentenyl diphosphate + hexadecaprenyl diphosphate ⇌ diphosphate + heptadecaprenyl diphosphate  (lipid particle)
   Genes: YALI0C18799g or YALI0D17556g

15. cis-prenyltransferase step 15
   isopentenyl diphosphate + heptadecaprenyl diphosphate ⇌ diphosphate + octadecaprenyl diphosphate  (lipid particle)
   Genes: YALI0C18799g or YALI0D17556g

16. cis-prenyltransferase step 16
   isopentenyl diphosphate + octadecaprenyl diphosphate → diphosphate + nonadecaprenyl diphosphate  (lipid particle)
   Genes: YALI0C18799g or YALI0D17556g

17. cis-prenyltransferase step 17
   isopentenyl diphosphate + nonadecaprenyl diphosphate → diphosphate + icosaprenyl diphosphate  (lipid particle)
   Genes: YALI0C18799g or YALI0D17556g

18. cis-prenyltransferase step 18
   isopentenyl diphosphate + icosaprenyl diphosphate → diphosphate + henicosaprenyl diphosphate  (lipid particle)
   Genes: YALI0C18799g or YALI0D17556g

19. cis-prenyltransferase step 19
   isopentenyl diphosphate + henicosaprenyl diphosphate → diphosphate + docosaprenyl diphosphate  (lipid particle)
   Genes: YALI0C18799g or YALI0D17556g

20. dimethylallyltranstransferase
   isopentenyl diphosphate + prenyl diphosphate → diphosphate + geranyl diphosphate  (cytoplasm)
   Genes: YALI0E05753g

21. geranyltranstransferase
   isopentenyl diphosphate + geranyl diphosphate → diphosphate + farnesyl diphosphate  (cytoplasm)
   Genes: YALI0E05753g

22. farnesyltranstransferase
   isopentenyl diphosphate + farnesyl diphosphate → diphosphate + geranylgeranyl diphosphate  (cytoplasm)
   Genes: YALI0D17050g

23. geranylgeranyltranstransferase
   isopentenyl diphosphate + geranylgeranyl diphosphate → diphosphate + pentaprenyl diphosphate  (cytoplasm)

24. hydroxymethylglutaryl CoA reductase
   2 H+_p+1 + 2 NADPH + 3-hydroxy-3-methylglutaryl-CoA → 2 NADP(+) + CoA + (R)-mevalonate  (cytoplasm)
   Genes: YALI0E04807g

25. mevalonate kinase (atp)
   ATP + (R)-mevalonate → H+_p+1 + ADP + (R)-5-phosphomevalonic acid  (cytoplasm)
   Genes: YALI0B16038g

26. phosphomevalonate kinase
   ATP + (R)-5-phosphomevalonic acid → ADP + (R)-5-diphosphomevalonic acid  (cytoplasm)
   Genes: YALI0E06193g

27. mevalonate pyrophoshate decarboxylase
   ATP + (R)-5-diphosphomevalonic acid → phosphate + CO2 + ADP + isopentenyl diphosphate  (cytoplasm)
   Genes: YALI0F05632g

28. isopentenyl-diphosphate D-isomerase
   isopentenyl diphosphate ⇌ prenyl diphosphate  (cytoplasm)
   Genes: YALI0F04015g

29. mevalonate kinase (ctp)
   CTP + (R)-mevalonate → H+_p+1 + CDP + (R)-5-phosphomevalonic acid  (cytoplasm)
   Genes: YALI0B16038g

30. mevalonate kinase (gtp)
   GTP + (R)-mevalonate → H+_p+1 + GDP + (R)-5-phosphomevalonic acid  (cytoplasm)
   Genes: YALI0B16038g

31. mevalonate kinase (UTP)
   UTP + (R)-mevalonate → H+_p+1 + UDP + (R)-5-phosphomevalonic acid  (cytoplasm)
   Genes: YALI0B16038g

Genes: YALI0C18799g, YALI0D17556g, YALI0E05753g, YALI0D17050g, YALI0E04807g, YALI0F04015g, YALI0B16038g, YALI0F05632g, YALI0E06193g

Subsystem: Terpenoid backbone biosynthesis